Cardiolipin Biosynthesis CL(12:0/15:0/15:0/16:0) (PW191990)

Organism: Homo sapiens
Category: Metabolic

Description:
Cardiolipin (CL) is an important component of the inner mitochondrial membrane where it constitutes about 20% of the total lipid composition. It is essential for the optimal function of numerous enzymes that are involved in mitochondrial energy metabolism (Wikipedia). Cardiolipin biosynthesis occurs mainly in the mitochondria, but there also exists an alternative synthesis route for CDP-diacylglycerol that takes place in the endoplasmic reticulum. This second route may supplement this pathway. All membrane-localized enzymes are coloured dark green in the image. First, dihydroxyacetone phosphate (or glycerone phosphate) from glycolysis is used by the cytosolic enzyme glycerol-3-phosphate dehydrogenase [NAD(+)] to synthesize sn-glycerol 3-phosphate. Second, the mitochondrial outer membrane enzyme glycerol-3-phosphate acyltransferase esterifies an acyl-group to the sn-1 position of sn-glycerol 3-phosphate to form 1-acyl-sn-glycerol 3-phosphate (lysophosphatidic acid or LPA). Third, the enzyme 1-acyl-sn-glycerol-3-phosphate acyltransferase converts LPA into phosphatidic acid (PA or 1,2-diacyl-sn-glycerol 3-phosphate) by esterifying an acyl-group to the sn-2 position of the glycerol backbone. PA is then transferred to the inner mitochondrial membrane to continue cardiolipin synthesis. Fourth, magnesium-dependent phosphatidate cytidylyltransferase catalyzes the conversion of PA into CDP-diacylglycerol. Fifth, CDP-diacylglycerol--glycerol-3-phosphate 3-phosphatidyltransferase synthesizes phosphatidylglycerophosphate (PGP). Sixth, phosphatidylglycerophosphatase and protein-tyrosine phosphatase dephosphorylates PGP to form phosphatidylglycerol (PG). Last, cardiolipin synthase catalyzes the synthesis of cardiolipin by transferring a phosphatidyl group from a second CDP-diacylglycerol to PG. It requires a divalent metal cation cofactor.

Reactions among these elements:
1. Dihydroxyacetone phosphate + NADH => Glycerol 3-phosphate + NAD; catalysed by Glycerol-3-phosphate dehydrogenase [NAD(+)], cytoplasmic (GPD1)
2. Lauroyl-CoA + Glycerol 3-phosphate => Coenzyme A + LysoPA(12:0/0:0); catalysed by Glycerol-3-phosphate acyltransferase (GPAM), glycerol-3-phosphate acyltransferase

Proteins:
Glycerol-3-phosphate dehydrogenase [NAD(+)], cytoplasmic (GPD1, P21695); 1-Acyl-sn-glycerol-3-phosphate acyltransferase epsilon (AGPAT5, Q9NUQ2); Phosphatidate cytidylyltransferase 2 (CDS2, O95674); CDP-diacylglycerol--glycerol-3-phosphate 3-phosphatidyltransferase, mitochondrial (PGS1, Q32NB8); Phosphatidylglycerophosphatase and protein-tyrosine phosphatase 1 (PTPMT1, Q8WUK0); Cardiolipin synthase (CRLS1, Q9UJA2); Glycerol-3-phosphate acyltransferase

Genes in the diagram:
GPAM

Metabolites:
CDP-DG(12:0/15:0); CDP-DG(15:0/16:0); CL(12:0/15:0/15:0/16:0); Coenzyme A; Cytidine monophosphate; Cytidine triphosphate; Dihydroxyacetone phosphate; Glycerol 3-phosphate; Hydrogen Ion; Lauroyl-CoA; LysoPA(12:0/0:0); NAD; NADH; PA(12:0/15:0); Pentadecanoyl-CoA; PG(16:0/16:0); PGP(12:0/15:0); Phosphate; Pyrophosphate; Water

References:
PMID 16678169, PMID 21173190, PMID 22409430, PMID 18238778, PMID 16460752